Path2Models BMID000000142363: Citrate cycle (TCA cycle)
Organism: Shewanella baltica OS117
26 reactions and 40 genes.
The model assigns no subsystems; reactions are grouped by the KEGG pathway of their KEGG reaction, so a group may be only a fragment of its pathway. Arrows are two-way because the pipeline did not curate directions.

1. oxalosuccinate carboxy-lyase (2-oxoglutarate-forming) (MNXR5404_i), EC 1.1.1.41, 1.1.1.42, 4.1.1.-
   H(+) + oxalatosuccinate(3-) <-> CO(2) + 2-oxoglutarate  (intracellular)
   Genes: Sbal117_2611 or Sbal117_1475

2. R00621 (MNXR59171_i), EC 1.2.4.2
   2 H(+) + 2-oxoglutarate + Thiamine diphosphate <-> CO(2) + 3-Carboxy-1-hydroxypropyl-ThPP  (intracellular)
   Genes: Sbal117_2652 or Sbal117_2651 or Sbal117_4070

3. R03316 (MNXR59473_i), EC 1.2.4.2
   [Dihydrolipoyllysine-residue succinyltransferase] S-succinyldihydrolipoyllysine + Thiamine diphosphate <-> 3-Carboxy-1-hydroxypropyl-ThPP + Enzyme N6-(lipoyl)lysine  (intracellular)
   Genes: Sbal117_2652 or Sbal117_2651 or Sbal117_4070

4. R03270 (MNXR59470_i), EC 1.2.4.1
   H(+) + [Dihydrolipoyllysine-residue acetyltransferase] S-acetyldihydrolipoyllysine + Thiamine diphosphate <-> 2-Hydroxyethyl-ThPP + Enzyme N6-(lipoyl)lysine  (intracellular)
   Genes: Sbal117_4072 or Sbal117_4070 or Sbal117_4071

5. pyruvate:thiamin diphosphate acetaldehydetransferase (decarboxylating) (MNXR59103_i), EC 1.2.4.1, 2.2.1.6, 4.1.1.1
   H(+) + H(+) + pyruvate + Thiamine diphosphate <-> CO(2) + 2-Hydroxyethyl-ThPP  (intracellular)
   Genes: Sbal117_4072 or Sbal117_2518 or Sbal117_2519 or Sbal117_4188 or Sbal117_4189 or Sbal117_4070 or Sbal117_4071

6. ATP:oxaloacetate carboxy-lyase (transphosphorylating;phosphoenolpyruvate-forming) (MNXR4383_i), EC 4.1.1.49
   CO(2) + ADP + phosphoenolpyruvate <-> ATP + oxaloacetate  (intracellular)
   Genes: Sbal117_4379 or Sbal117_4281

7. acetyl-CoA:oxaloacetate C-acetyltransferase (thioester-hydrolysing) (MNXR1298_i), EC 2.3.3.1, 2.3.3.3, 4.1.3.7
   H2O + acetyl-CoA(4-) + oxaloacetate <-> H(+) + CoA + citrate  (intracellular)
   Genes: Sbal117_2657

8. citrate hydro-lyase (cis-aconitate-forming) (MNXR443_i), EC 4.2.1.3, 4.2.1.4
   H2O + cis-aconitate(3-) <-> citrate  (intracellular)
   Genes: Sbal117_4064 or Sbal117_4206

9. acetyl-CoA:oxaloacetate C-acetyltransferase [(pro-S)-carboxymethyl-forming, ADP-phosphorylating] (MNXR389_i), EC 2.3.3.8, 4.1.3.6
   CoA + citrate + ATP <-> acetyl-CoA(4-) + oxaloacetate + ADP + phosphate  (intracellular)
   Genes: Sbal117_2657

10. acetyl-CoA:enzyme N6-(dihydrolipoyl)lysine S-acetyltransferase (MNXR15075_i), EC 2.3.1.12
   dihydrolipoylprotein + acetyl-CoA(4-) <-> CoA + [Dihydrolipoyllysine-residue acetyltransferase] S-acetyldihydrolipoyllysine  (intracellular)
   Genes: Sbal117_4071 or Sbal117_4070 or Sbal117_4072

11. pyruvate:ferredoxin 2-oxidoreductase (CoA-acetylating) (MNXR56605_i), EC 1.2.7.-, 1.2.7.1
   H(+) + CO(2) + reduced ferredoxin + acetyl-CoA(4-) <-> CoA + oxidized ferredoxin + pyruvate  (intracellular)
   Genes: Sbal117_2803 or Sbal117_4070 or Sbal117_4071 or Sbal117_4072

12. 2-oxoglutarate:ferredoxin oxidoreductase (decarboxylating) (MNXR3972_i), EC 1.2.7.3
   2 H(+) + CO(2) + 2 reduced ferredoxin + succinyl-CoA(5-) <-> CoA + 2 oxidized ferredoxin + 2-oxoglutarate  (intracellular)
   Genes: Sbal117_2651 or Sbal117_2652 or Sbal117_4070

13. Isocitrate:NAD+ oxidoreductase (decarboxylating) (MNXR31728_i), EC 1.1.1.286, 1.1.1.41
   NAD(+) + isocitrate(3-) <-> NADH(2-) + CO(2) + 2-oxoglutarate  (intracellular)
   Genes: Sbal117_1475 or Sbal117_2611

14. GTP:oxaloacetate carboxy-lyase (adding GTP;phosphoenolpyruvate-forming) (MNXR55831_i), EC 4.1.1.32
   H(+) + oxaloacetate + GTP <-> CO(2) + GDP(2-) + phosphoenolpyruvate  (intracellular)
   Genes: Sbal117_4281 or Sbal117_4379

15. ITP:oxaloacetate carboxy-lyase (adding ITP; phosphoenolpyruvate-forming) (MNXR57656_i), EC 4.1.1.32, 4.1.1.49
   H(+) + CO(2) + phosphoenolpyruvate + IDP <-> ITP(3-) + oxaloacetate  (intracellular)
   Genes: Sbal117_4281 or Sbal117_4379

16. Succinate:CoA ligase (IDP-forming) (MNXR59181_i), EC 6.2.1.4
   H(+) + phosphate + IDP + succinyl-CoA(5-) <-> CoA + succinate(2-) + ITP(3-)  (intracellular)
   Genes: Sbal117_2649 or Sbal117_2650

17. Succinate:CoA ligase (ADP-forming) (MNXR4958_i), EC 6.2.1.4, 6.2.1.5
   ADP + phosphate + succinyl-CoA(5-) <-> CoA + succinate(2-) + ATP  (intracellular)
   Genes: Sbal117_2649 or Sbal117_2650

18. Succinate:CoA ligase (GDP-forming) (MNXR55927_i), EC 6.2.1.4
   H(+) + CoA + succinate(2-) + GTP <-> GDP(2-) + phosphate + succinyl-CoA(5-)  (intracellular)
   Genes: Sbal117_2649 or Sbal117_2650

19. succinyl-CoA:enzyme N6-(dihydrolipoyl)lysine S-succinyltransferase (MNXR15076_i), EC 2.3.1.61
   dihydrolipoylprotein + succinyl-CoA(5-) <-> CoA + [Dihydrolipoyllysine-residue succinyltransferase] S-succinyldihydrolipoyllysine  (intracellular)
   Genes: Sbal117_2651 or Sbal117_2652 or Sbal117_4070

20. Succinate:ubiquinone oxidoreductase (MNXR35686_i), EC 1.3.5.1
   succinate(2-) + Ubiquinone <-> Ubiquinol + fumarate(2-)  (intracellular)
   Genes: Sbal117_0955 or Sbal117_2653 or Sbal117_2654 or Sbal117_2655 or Sbal117_2656 or Sbal117_3903 or Sbal117_3904 or Sbal117_3905 or Sbal117_4093 or Sbal117_4094 or Sbal117_4095 or Sbal117_4096

21. (S)-malate hydro-lyase (fumarate-forming) (MNXR2338_i), EC 4.2.1.2
   H2O + fumarate(2-) <-> (S)-malate  (intracellular)
   Genes: Sbal117_2037 or Sbal117_3958

22. (S)-malate:NAD+ oxidoreductase (MNXR3464_i), EC 1.1.1.299, 1.1.1.37, 1.1.1.38
   H(+) + NADH(2-) + oxaloacetate <-> NAD(+) + (S)-malate  (intracellular)
   Genes: Sbal117_0746

23. enzyme N6-(dihydrolipoyl)lysine:NAD+ oxidoreductase (MNXR60456_i), EC 1.8.1.4
   H(+) + NADH(2-) + Enzyme N6-(lipoyl)lysine <-> dihydrolipoylprotein + NAD(+)  (intracellular)
   Genes: Sbal117_4070 or Sbal117_2651 or Sbal117_2652 or Sbal117_2343 or Sbal117_2344 or Sbal117_2345 or Sbal117_4071 or Sbal117_4072

24. Pyruvate:carbon-dioxide ligase (ADP-forming) (MNXR4112_i), EC 6.4.1.1
   pyruvate + ATP + bicarbonate <-> H(+) + oxaloacetate + ADP + phosphate  (intracellular)
   Genes: Sbal117_1127 or Sbal117_1128 or Sbal117_1129

25. Isocitrate:NADP+ oxidoreductase (MNXR35657_i), EC 1.1.1.42
   H(+) + oxalatosuccinate(3-) + NADPH <-> NADP(+) + isocitrate(3-)  (intracellular)
   Genes: Sbal117_2611 or Sbal117_1475

26. isocitrate hydro-lyase (cis-aconitate-forming) (MNXR30609_i), EC 4.2.1.3
   H2O + cis-aconitate(3-) <-> isocitrate(3-)  (intracellular)
   Genes: Sbal117_4064 or Sbal117_4206